N-glycan degradation in Salmonella enterica subsp enterica serovar Enteritidis str 33944
Subsystem of AGORA2 Salmonella enterica subsp enterica serovar Enteritidis str 33944, a genome-scale metabolic model of Salmonella enterica subsp enterica serovar Enteritidis str 33944, version 2.01. It holds 7 reactions and 8 genes.

1. alpha-L-fucoside fucohydrolase (AFFH)
   alpha-L-Fucoside + H2O <-> L-fucose + alcohol  (cytosol)
   Genes: WP_000024767.1

2. CMP-N-acetylneuraminate:alpha-N-acetylneuraminyl-2,3-beta-D-galactoside alpha-2,8-N-acetylneuraminyltransferase (ANANBGANANT)
   CMP-N-acetyl-beta-neuraminate(2-) + alpha-N-acetylneuraminosyl-(2->3)-beta-D-galactosyl-(1->4)-beta-D-glucosylceramide(1-) <-> CMP + GD3 + H+  (cytosol)
   Genes: SEEE3944_RS40915 or WP_000348077.1

3. CMP-N-acetylneuraminate:alpha-N-acetylneuraminyl-2,3-beta-D-galactoside alpha-2,8-N-acetylneuraminyltransferase (ANANGAANT)
   alpha-N-Acetylneuraminyl-2,3-beta-D-galactosyl-R + CMP-N-acetyl-beta-neuraminate(2-) <-> alpha-N-Acetylneuraminyl-2,8-alpha-N-acetylneuraminyl-2,3-beta-D- galactosyl-R + CMP + H+  (cytosol)
   Genes: WP_000348077.1 or SEEE3944_RS40915

4. Acylneuraminyl hydrolase (ANH)
   N-acetylneuraminate + GT1b <-> GQ1 + H2O  (cytosol)
   Genes: WP_000871548.1 or SEEE3944_RS46190

5. Acylneuraminyl hydrolase (ANMNLH)
   N-acetylneuraminate + D-galactosyl-N-acylsphingosine + H+ <-> N-Acetylneuraminyl-Galactosylceramide + H2O  (cytosol)
   Genes: SEEE3944_RS46190 or WP_000871548.1

6. Dolichyl-beta-D-mannosyl-phosphate dolichylphosphohydrolase (DCLMPDOH)
   Dolichyl phosphate D-mannose, human liver homolog + 10 H2O <-> dolichyl phosphate(2-) + 10 H+ + 10 D-Mannose  (cytosol)
   Genes: WP_000595624.1

7. UDP-alpha-D-galactose:D-galactosyl-(1->4)-beta-D-glucosyl-R 3-beta-galactosyltransferase (GALGGT)
   D-Galactosyl-1,4-beta-D-glucosyl-R + UDP-D-galactose(2-) <-> D-Galactosyl-1,3-beta-D-galactosyl-1,4-beta-D-glucosyl-R + H+ + UDP  (cytosol)
   Genes: SEEE3944_RS33980 or WP_000741216.1